Cardiolipin Biosynthesis CL(a-13:0/15:0/21:0/22:0) (SMP0311235)

Organism: Mus musculus
Category: Metabolite Pathway / Metabolic

Description
Cardiolipin (CL) is an important component of the inner mitochondrial membrane where it constitutes about 20% of the total lipid composition. It is essential for the optimal function of numerous enzymes that are involved in mitochondrial energy metabolism (Wikipedia). Cardiolipin biosynthesis occurs mainly in the mitochondria, but there also exists an alternative synthesis route for CDP-diacylglycerol that takes place in the endoplasmic reticulum. This second route may supplement this pathway. All membrane-localized enzymes are coloured dark green in the image. First, dihydroxyacetone phosphate (or glycerone phosphate) from glycolysis is used by the cytosolic enzyme glycerol-3-phosphate dehydrogenase [NAD(+)] to synthesize sn-glycerol 3-phosphate. Second, the mitochondrial outer membrane enzyme glycerol-3-phosphate acyltransferase esterifies an acyl-group to the sn-1 position of sn-glycerol 3-phosphate to form 1-acyl-sn-glycerol 3-phosphate (lysophosphatidic acid or LPA). Third, the enzyme 1-acyl-sn-glycerol-3-phosphate acyltransferase converts LPA into phosphatidic acid (PA or 1,2-diacyl-sn-glycerol 3-phosphate) by esterifying an acyl-group to the sn-2 position of the glycerol backbone. PA is then transferred to the inner mitochondrial membrane to continue cardiolipin synthesis. Fourth, magnesium-dependent phosphatidate cytidylyltransferase catalyzes the conversion of PA into CDP-diacylglycerol. Fifth, CDP-diacylglycerol--glycerol-3-phosphate 3-phosphatidyltransferase synthesizes phosphatidylglycerophosphate (PGP). Sixth, phosphatidylglycerophosphatase and protein-tyrosine phosphatase dephosphorylates PGP to form phosphatidylglycerol (PG). Last, cardiolipin synthase catalyzes the synthesis of cardiolipin by transferring a phosphatidyl group from a second CDP-diacylglycerol to PG. It requires a divalent metal cation cofactor.

References
PMID 3027100, PMID 3755721, PMID 3015943, PMID 1721057, PMID 16682971, PMID 16141072